AGORA2 Bacteroides xylanolyticus DSM 3808: Fructose and mannose metabolism
Organism: Bacteroides xylanolyticus DSM 3808
11 reactions and 24 genes.

reaction | equation | compartment | EC | gene rule | PMID
D-Fructose 1-Phosphate D-Glyceraldehyde-3-Phosphate-Lyase | D-Fructose 1-phosphate <-> Dihydroxyacetone phosphate + D-Glyceraldehyde | cytosol | 4.1.2.13 | BXY41_RS16105 or BXY41_RS16290 or BXY41_RS07725 or BXY41_RS25995 or BXY41_RS22295 | -
Rhamnulose-1-phosphate aldolase | L-Rhamnulose 1-phosphate <-> Dihydroxyacetone phosphate + (S)-lactaldehyde | cytosol | 4.1.2.19 | BXY41_RS09200 | -
Hexokinase (D-Mannose:ATP) | ATP + D-Mannose -> ADP + H+ + D-Mannose 6-phosphate | cytosol | 2.7.1.1, 2.7.1.7 | - | -
Mannose-6-Phosphate Isomerase | D-Mannose 6-phosphate <-> D-Fructose 6-phosphate | cytosol | 5.3.1.8 | BXY41_RS06675 or BXY41_RS05940 or BXY41_RS09975 or BXY41_RS08170 or BXY41_RS17110 or BXY41_RS20920 or BXY41_RS03345 | -
Alpha-galactosidase (EC 3.2.1.22) | H2O + mannotriose (beta-1,4) <-> D-Galactose + Melibiose | cytosol | 3.2.1.22 | BXY41_RS21475 or BXY41_RS15655 or BXY41_RS18230 or BXY41_RS15630 | -
L-rhamnose isomerase | L-Rhamnose <-> L-Rhamnulose | cytosol | 5.3.1.14 | BXY41_RS09205 | -
rhamnulokinase | ATP + L-Rhamnulose -> ADP + H+ + L-Rhamnulose 1-phosphate | cytosol | 2.7.1.5 | BXY41_RS09215 | -
D-Sorbitol Dehydrogenase (D-Fructose Producing) | NAD+ + D-glucitol -> D-Fructose + H+ + NADH | cytosol | 1.1.1.14, 1.1.1.15 | BXY41_RS00615 or BXY41_RS16130 | -
Hexokinase (D-Fructose:ATP) | ATP + D-Fructose -> ADP + D-Fructose 6-phosphate + H+ | cytosol | 2.7.1.1, 2.7.1.4 | BXY41_RS08165 | -
xylose isomerase | D-glucose <-> D-Fructose | cytosol | 5.3.1.5 | BXY41_RS00045 | -
L-sorbose 1-phosphate reductase | NADPH + L-Sorbose 1-phosphate <-> NADP+ + D-Sorbitol 6-phosphate | cytosol | 1.1.1.- | BXY41_RS01445 | -